Transport in an organism or community that the file does not name (part 3 of 3)
Subsystem of unknown_taxon_SEED_model (freiburgermsu/CommScores), a genome-scale metabolic model of an organism or community that the file does not name. It holds 229 reactions and 810 genes.
The model file names no subsystems; reactions are grouped by the subsystem or pathway that their identifiers have in BiGG, VMH, KEGG or MetaCyc, so a group may be only a fragment of its pathway.

reaction | equation | compartment | EC | gene rule | PMID
rxn05206_c0: Potassium uptake | K+ [cytosol] -> K+ [extracellular] | several | 1.A.1.-.- | RP2_S7_assembly.RAST.CDS.3571 | -
rxn05659_c0: thymine transport in/out via proton symport | H+ [extracellular] + Thymine [extracellular] <-> H+ [cytosol] + Thymine [cytosol] | several | - | RP2_S7_assembly.RAST.CDS.3868 or RP2_S7_assembly.RAST.CDS.3868_mRNA | -
rxn05646_c0: L-rhamnose transport via proton symport | H+ [extracellular] + L-Rhamnose [extracellular] <-> H+ [cytosol] + L-Rhamnose [cytosol] | several | - | RP2_S7_assembly.RAST.CDS.4851 or RP2_S7_assembly.RAST.CDS.4851_mRNA | -
rxn05177_c0: thiamine transport via ABC system | H2O [cytosol] + ATP [cytosol] + Thiamin [extracellular] -> ADP [cytosol] + Phosphate [cytosol] + H+ [cytosol] + Thiamin [cytosol] | several | 7.6.2.p | (RP2_S7_assembly.RAST.CDS.4058 or RP2_S7_assembly.RAST.CDS.4058_mRNA) and (RP2_S7_assembly.RAST.CDS.4057 or RP2_S7_assembly.RAST.CDS.4057_mRNA) and (RP2_S7_assembly.RAST.CDS.4059 or RP2_S7_assembly.RAST.CDS.4059_mRNA) | -
rxn05306_c0: PHEt6 | L-Phenylalanine [extracellular] + H+ [extracellular] <-> L-Phenylalanine [cytosol] + H+ [cytosol] | several | 2.A.3.1.- | ((RP2_S7_assembly.RAST.CDS.4012 or RP2_S7_assembly.RAST.CDS.4012_mRNA) and (RP2_S7_assembly.RAST.CDS.2191 or RP2_S7_assembly.RAST.CDS.2191_mRNA)) or (RP2_S7_assembly.RAST.CDS.4012 or RP2_S7_assembly.RAST.CDS.4012_mRNA) | -
rxn10188_c0: Fucose 1-phosphate transport via phosphate antiport | 2 Phosphate [cytosol] + L-Fucose 1-phosphate [extracellular] <-> 2 Phosphate [extracellular] + L-Fucose 1-phosphate [cytosol] | several | - | RP2_S7_assembly.RAST.CDS.2628 or RP2_S7_assembly.RAST.CDS.2628_mRNA | -
rxn05491_c0: adenine transport in via proton symport | H+ [extracellular] + Adenine [extracellular] <-> H+ [cytosol] + Adenine [cytosol] | several | - | (RP2_S7_assembly.RAST.CDS.3299 or RP2_S7_assembly.RAST.CDS.3299_mRNA) or (RP2_S7_assembly.RAST.CDS.2584 or RP2_S7_assembly.RAST.CDS.2584_mRNA) | -
rxn10415_c0: L-cystine transport via ABC system | H2O [cytosol] + ATP [cytosol] + L-Cystine [extracellular] -> ADP [cytosol] + Phosphate [cytosol] + H+ [cytosol] + L-Cystine [cytosol] | several | 3.A.1.3.- | (RP2_S7_assembly.RAST.CDS.1730 or RP2_S7_assembly.RAST.CDS.1730_mRNA) and (RP2_S7_assembly.RAST.CDS.3275 or RP2_S7_assembly.RAST.CDS.3275_mRNA) and (RP2_S7_assembly.RAST.CDS.1727 or RP2_S7_assembly.RAST.CDS.1727_mRNA) and (RP2_S7_assembly.RAST.CDS.3276 or RP2_S7_assembly.RAST.CDS.3276_mRNA) and (RP2_S7_assembly.RAST.CDS.3274 or RP2_S7_assembly.RAST.CDS.3274_mRNA) and (RP2_S7_assembly.RAST.CDS.1729 or RP2_S7_assembly.RAST.CDS.1729_mRNA) | -
rxn08676_c0: Reduced glutathione via ABC system (periplasm) | H2O [cytosol] + ATP [cytosol] + GSH [extracellular] -> ADP [cytosol] + Phosphate [cytosol] + GSH [cytosol] + H+ [cytosol] | several | 7.4.2.i | RP2_S7_assembly.RAST.CDS.3601 and RP2_S7_assembly.RAST.CDS.3603 and RP2_S7_assembly.RAST.CDS.3600 and RP2_S7_assembly.RAST.CDS.3602 | -
rxn30453_c0: 2-Aminoethylphosphonate transport via ABC system | H2O [cytosol] + ATP [cytosol] + Ciliatine [extracellular] -> ADP [cytosol] + Phosphate [cytosol] + H+ [cytosol] + Ciliatine [cytosol] | several | - | (RP2_S7_assembly.RAST.CDS.2643 or RP2_S7_assembly.RAST.CDS.2643_mRNA) and (RP2_S7_assembly.RAST.CDS.2641 or RP2_S7_assembly.RAST.CDS.2641_mRNA) and (RP2_S7_assembly.RAST.CDS.2640 or RP2_S7_assembly.RAST.CDS.2640_mRNA) and (RP2_S7_assembly.RAST.CDS.2642 or RP2_S7_assembly.RAST.CDS.2642_mRNA) | -
rxn08070_c0: Adenosylcobalamin transport via ABC system (periplasm) | H2O [cytosol] + ATP [cytosol] + Calomide [extracellular] -> ADP [cytosol] + Phosphate [cytosol] + H+ [cytosol] + Calomide [cytosol] | several | 3.6.3.33 | RP2_S7_assembly.RAST.CDS.1232 and RP2_S7_assembly.RAST.CDS.3944 and RP2_S7_assembly.RAST.CDS.1229 | -
rxn08098_c0: D-alanyl-D-alanine (DalaDala) transport via ABC system (periplasm) | H2O [cytosol] + ATP [cytosol] + Ala-Ala [extracellular] -> ADP [cytosol] + Phosphate [cytosol] + H+ [cytosol] + Ala-Ala [cytosol] | several | 3.6.3.23 | RP2_S7_assembly.RAST.CDS.2806 and RP2_S7_assembly.RAST.CDS.2804 and RP2_S7_assembly.RAST.CDS.2808 and RP2_S7_assembly.RAST.CDS.2805 and RP2_S7_assembly.RAST.CDS.2807 | -
rxn08535_c0: Fructose transport via PEP:Pyr PTS (f6p generating) (periplasm) | Phosphoenolpyruvate [cytosol] + D-Fructose [extracellular] -> Pyruvate [cytosol] + D-fructose-6-phosphate [cytosol] | several | - | (RP2_S7_assembly.RAST.CDS.4098 or RP2_S7_assembly.RAST.CDS.4098_mRNA) and RP2_S7_assembly.RAST.CDS.4100 and (RP2_S7_assembly.RAST.CDS.4100 or RP2_S7_assembly.RAST.CDS.4100_mRNA) and RP2_S7_assembly.RAST.CDS.4098 | -
rxn09242_c0: D-sorbitol transport via PEP:Pyr PTS (periplasm) | Phosphoenolpyruvate [cytosol] + Sorbitol [extracellular] -> Pyruvate [cytosol] + D-mannitol-1-phosphate [cytosol] | several | - | (RP2_S7_assembly.RAST.CDS.4361 or RP2_S7_assembly.RAST.CDS.4361_mRNA) and RP2_S7_assembly.RAST.CDS.4362 and (RP2_S7_assembly.RAST.CDS.4363 or RP2_S7_assembly.RAST.CDS.4363_mRNA) and RP2_S7_assembly.RAST.CDS.4361 and RP2_S7_assembly.RAST.CDS.4362 and RP2_S7_assembly.RAST.CDS.4363 | -
rxn08048_c0: N-acetylmuramate transport via PEP:Pyr PTS (periplasm) | Phosphoenolpyruvate [cytosol] + N-Acetylmuramate [extracellular] -> Pyruvate [cytosol] + MurNAc 6-phosphate [cytosol] | several | - | RP2_S7_assembly.RAST.CDS.2659 and RP2_S7_assembly.RAST.CDS.2659 | -
rxn08213_c0: choline transport via proton symport (periplasm) | H+ [extracellular] + Choline [extracellular] <-> H+ [cytosol] + Choline [cytosol] | several | - | RP2_S7_assembly.RAST.CDS.2145 or RP2_S7_assembly.RAST.CDS.2145_mRNA | -
rxn09295_c0: NAD(P) transhydrogenase (periplasm) | NADH [cytosol] + NADP [cytosol] + 2 H+ [extracellular] -> NAD [cytosol] + NADPH [cytosol] + 2 H+ [cytosol] | several | 1.6.1.1 | RP2_S7_assembly.RAST.CDS.981 and (RP2_S7_assembly.RAST.CDS.4818 or RP2_S7_assembly.RAST.CDS.4818_mRNA) and RP2_S7_assembly.RAST.CDS.981 and (RP2_S7_assembly.RAST.CDS.980 or RP2_S7_assembly.RAST.CDS.980_mRNA) | -
rxn08608_c0: Glucose dehydrogenase (ubiquinone-8 as acceptor) (periplasm) | H2O [cytosol] + D-Glucose [cytosol] + Ubiquinone-8 [extracellular] -> H+ [cytosol] + GLCN [cytosol] + Ubiquinol-8 [extracellular] | several | - | (RP2_S7_assembly.RAST.CDS.3608 or RP2_S7_assembly.RAST.CDS.3608_mRNA) or (RP2_S7_assembly.RAST.CDS.3994 or RP2_S7_assembly.RAST.CDS.3994_mRNA) | -
rxn08376_c0: deoxyuridine transport in via proton symport (periplasm) | H+ [extracellular] + Deoxyuridine [extracellular] <-> H+ [cytosol] + Deoxyuridine [cytosol] | several | - | RP2_S7_assembly.RAST.CDS.3299 or RP2_S7_assembly.RAST.CDS.3299_mRNA | -
rxn08762_c0: K plus importing ATPase | H2O [cytosol] + ATP [cytosol] + K+ [extracellular] -> ADP [cytosol] + Phosphate [cytosol] + H+ [cytosol] + K+ [cytosol] | several | 3.6.3.10, 3.6.3.12, 7.2.2.d | RP2_S7_assembly.RAST.CDS.2015 and RP2_S7_assembly.RAST.CDS.2017 and RP2_S7_assembly.RAST.CDS.2016 | -
rxn08192_c0: Cob(1)alamin transport via ABC system (periplasm) | H2O [cytosol] + ATP [cytosol] + Cbl [extracellular] -> ADP [cytosol] + Phosphate [cytosol] + H+ [cytosol] + Cbl [cytosol] | several | 3.6.3.33 | RP2_S7_assembly.RAST.CDS.1232 and (RP2_S7_assembly.RAST.CDS.4814 or RP2_S7_assembly.RAST.CDS.4814_mRNA) and RP2_S7_assembly.RAST.CDS.3944 and RP2_S7_assembly.RAST.CDS.1229 | -
rxn08343_c0: deoxyinosine transport in via proton symport (periplasm) | H+ [extracellular] + Deoxyinosine [extracellular] <-> H+ [cytosol] + Deoxyinosine [cytosol] | several | - | RP2_S7_assembly.RAST.CDS.3299 or RP2_S7_assembly.RAST.CDS.3299_mRNA | -
rxn08323_c0: deoxyguanosine transport in via proton symport (periplasm) | H+ [extracellular] + Deoxyguanosine [extracellular] <-> H+ [cytosol] + Deoxyguanosine [cytosol] | several | - | RP2_S7_assembly.RAST.CDS.3299 or RP2_S7_assembly.RAST.CDS.3299_mRNA | -
rxn08869_c0: maltohexaose transport via ABC system (periplasm) | H2O [cytosol] + ATP [cytosol] + Maltohexaose [extracellular] -> ADP [cytosol] + Phosphate [cytosol] + H+ [cytosol] + Maltohexaose [cytosol] | several | - | (RP2_S7_assembly.RAST.CDS.2339 or RP2_S7_assembly.RAST.CDS.2339_mRNA or RP2_S7_assembly.RAST.CDS.4950 or RP2_S7_assembly.RAST.CDS.4950_mRNA) and (RP2_S7_assembly.RAST.CDS.195 or RP2_S7_assembly.RAST.CDS.195_mRNA or RP2_S7_assembly.RAST.CDS.4951 or RP2_S7_assembly.RAST.CDS.4951_mRNA) | -
rxn08734_c0: hydrogenase (ubiquinone-8: 2 protons) (periplasm) | 2 H+ [cytosol] + H2 [cytosol] + Ubiquinone-8 [cytosol] -> 2 H+ [extracellular] + Ubiquinol-8 [cytosol] | several | 1.18.99.1 | (RP2_S7_assembly.RAST.CDS.4340 or RP2_S7_assembly.RAST.CDS.4340_mRNA) and (RP2_S7_assembly.RAST.CDS.4337 or RP2_S7_assembly.RAST.CDS.4337_mRNA) and (RP2_S7_assembly.RAST.CDS.4339 or RP2_S7_assembly.RAST.CDS.4339_mRNA) and (RP2_S7_assembly.RAST.CDS.4341 or RP2_S7_assembly.RAST.CDS.4341_mRNA) and (RP2_S7_assembly.RAST.CDS.4342 or RP2_S7_assembly.RAST.CDS.4342_mRNA) and (RP2_S7_assembly.RAST.CDS.4338 or RP2_S7_assembly.RAST.CDS.4338_mRNA) and (RP2_S7_assembly.RAST.CDS.1992 or RP2_S7_assembly.RAST.CDS.1992_mRNA or RP2_S7_assembly.RAST.CDS.554 or RP2_S7_assembly.RAST.CDS.554_mRNA) | -
rxn08355_c0: Dimethyl sulfoxide reductase (Menaquinol 8) (periplasm) | DMSO [extracellular] + Menaquinol 8 [cytosol] -> H2O [extracellular] + Methyl sulfide [extracellular] + Menaquinone 8 [cytosol] | several | - | RP2_S7_assembly.RAST.CDS.3678 and RP2_S7_assembly.RAST.CDS.3679 and (RP2_S7_assembly.RAST.CDS.3680 or RP2_S7_assembly.RAST.CDS.917) | -
rxn08359_c0: Dimethyl sulfide transport via diffusion (extracellular to periplasm) | Methyl sulfide [cytosol] <-> Methyl sulfide [extracellular] | several | - | unknown gene | -
rxn08278_c0: Cyanate transport via proton symport (periplasm) | H+ [extracellular] + Cyanate [extracellular] <-> H+ [cytosol] + Cyanate [cytosol] | several | - | RP2_S7_assembly.RAST.CDS.1286 or RP2_S7_assembly.RAST.CDS.1286_mRNA | -
rxn09256_c0: shikimate transport in via proton symport (periplasm) | H+ [extracellular] + Shikimate [extracellular] <-> H+ [cytosol] + Shikimate [cytosol] | several | - | RP2_S7_assembly.RAST.CDS.1621 or RP2_S7_assembly.RAST.CDS.1621_mRNA | -
rxn08233_c0: Chlorideproton antiport | H+ [cytosol] + 2 Cl- [extracellular] <-> H+ [extracellular] + 2 Cl- [cytosol] | several | - | RP2_S7_assembly.RAST.CDS.3947 or RP2_S7_assembly.RAST.CDS.3947_mRNA | -
rxn08995_c0: NMN permease (periplasm) | Nicotinamide ribonucleotide [extracellular] <-> Nicotinamide ribonucleotide [cytosol] | several | - | RP2_S7_assembly.RAST.CDS.3503 or RP2_S7_assembly.RAST.CDS.3503_mRNA | -
rxn09165_c0: Pantothenate sodium symporter (periplasm) | PAN [extracellular] + Na+ [extracellular] <-> PAN [cytosol] + Na+ [cytosol] | several | - | RP2_S7_assembly.RAST.CDS.3022 or RP2_S7_assembly.RAST.CDS.3022_mRNA | -
rxn08241_c0: cobalt (Co+2) transport via diffusion (extracellular to periplasm) | Co2+ [cytosol] <-> Co2+ [extracellular] | several | - | RP2_S7_assembly.RAST.CDS.1004 or RP2_S7_assembly.RAST.CDS.1004_mRNA or RP2_S7_assembly.RAST.CDS.5045 or RP2_S7_assembly.RAST.CDS.5045_mRNA | -
rxn08781_c0: Lactose transport via proton symport (periplasm) | H+ [extracellular] + LACT [extracellular] <-> H+ [cytosol] + LACT [cytosol] | several | - | RP2_S7_assembly.RAST.CDS.4522 or RP2_S7_assembly.RAST.CDS.4522_mRNA or RP2_S7_assembly.RAST.CDS.4864 or RP2_S7_assembly.RAST.CDS.4864_mRNA or RP2_S7_assembly.RAST.CDS.895 or RP2_S7_assembly.RAST.CDS.895_mRNA | -
rxn08234_c0: chloride (Cl-1) transport via diffusion (extracellular to periplasm) | Cl- [extracellular] -> Cl- [cytosol] | several | - | RP2_S7_assembly.RAST.CDS.1280 or RP2_S7_assembly.RAST.CDS.1280_mRNA or RP2_S7_assembly.RAST.CDS.3409 or RP2_S7_assembly.RAST.CDS.3409_mRNA | -
rxn08578_c0: D-galactonate transport via proton symport (periplasm) | H+ [extracellular] + D-Galactonate [extracellular] <-> H+ [cytosol] + D-Galactonate [cytosol] | several | - | RP2_S7_assembly.RAST.CDS.3329 or RP2_S7_assembly.RAST.CDS.3329_mRNA or RP2_S7_assembly.RAST.CDS.4867 or RP2_S7_assembly.RAST.CDS.4867_mRNA | -
rxn09182_c0: 3-phenylpropionate transport via proton symport, reversible (periplasm) | H+ [extracellular] + Phenylpropanoate [extracellular] <-> H+ [cytosol] + Phenylpropanoate [cytosol] | several | - | RP2_S7_assembly.RAST.CDS.4772 or RP2_S7_assembly.RAST.CDS.4772_mRNA | -
rxn08715_c0: Mercury (Hg+2) ABC transporter (periplasm) | H2O [cytosol] + ATP [cytosol] + Hg2+ [cytosol] -> ADP [cytosol] + Phosphate [cytosol] + H+ [cytosol] + Hg2+ [extracellular] | several | - | RP2_S7_assembly.RAST.CDS.2302 or RP2_S7_assembly.RAST.CDS.2906 | -
rxn08508_c0: enterochelin transport (secretion) | H+ [extracellular] + Enterobactin [cytosol] <-> H+ [cytosol] + Enterobactin [extracellular] | several | - | RP2_S7_assembly.RAST.CDS.2126 or RP2_S7_assembly.RAST.CDS.2126_mRNA | -
rxn09171_c0: Na+/Propionate symporter (periplasm) | Propionate [extracellular] + Na+ [extracellular] <-> Propionate [cytosol] + Na+ [cytosol] | several | - | RP2_S7_assembly.RAST.CDS.3878 | -
rxn08722_c0: L-homoserineserine efflux via proton symport | H+ [extracellular] + L-Homoserine [cytosol] -> H+ [cytosol] + L-Homoserine [extracellular] | several | - | RP2_S7_assembly.RAST.CDS.3576 or RP2_S7_assembly.RAST.CDS.3576_mRNA | -
rxn05730_c0: Tetrathionate transport in via proton symport | H+ [extracellular] + Tetrathionate [extracellular] <-> H+ [cytosol] + Tetrathionate [cytosol] | several | - | unknown gene | -
rxn10471_c0: Methane Transport | Methane [extracellular] <-> Methane [cytosol] | several | - | unknown gene | -
rxn05468_c0: O2 transport via diffusion | O2 [extracellular] -> O2 [cytosol] | several | - | unknown gene | -
rxn11322_c0: R butanediol transport | BDOH [cytosol] <-> BDOH [extracellular] | several | - | unknown gene | -
rxn10570_c0: Methanol diffusion | Methanol [extracellular] <-> Methanol [cytosol] | several | - | unknown gene | -
rxn05467_c0: CO2 transporter via diffusion | CO2 [extracellular] <-> CO2 [cytosol] | several | - | unknown gene | -
rxn08428_c0: ethanol transport via diffusion (extracellular to periplasm) | Ethanol [cytosol] <-> Ethanol [extracellular] | several | - | unknown gene | -
rxn08032_c0: acetaldehyde transport via diffusion (extracellular to periplasm) | Acetaldehyde [cytosol] <-> Acetaldehyde [extracellular] | several | - | unknown gene | -
rxn09008_c0: nitric oxide transport via diffusion (extracellular to periplasm) | NO [cytosol] <-> NO [extracellular] | several | - | unknown gene | -
rxn08691_c0: hydrogen transport via diffusion (extracellular to periplasm) | H2 [cytosol] <-> H2 [extracellular] | several | - | unknown gene | -
rxn08966_c0: nitrious oxide transport via diffusion (extracellular to periplasm) | Nitrous oxide [cytosol] <-> Nitrous oxide [extracellular] | several | - | unknown gene | -
rxn08350_c0: D-lactate transport via proton symport (periplasm) | H+ [extracellular] + D-Lactate [extracellular] <-> H+ [cytosol] + D-Lactate [cytosol] | several | - | unknown gene | -
rxn07919_c0: (R)-Propane-1,2-diol transport via diffusion (extracellular to periplasm) | (R)-1,2-Propanediol [cytosol] <-> (R)-1,2-Propanediol [extracellular] | several | - | unknown gene | -
rxn08689_c0: h2s transport (periplasm) | H2S [cytosol] <-> H2S [extracellular] | several | - | unknown gene | -
rxn09260_c0: sulfite transport via diffusion (extracellular to periplasm) | Sulfite [cytosol] <-> Sulfite [extracellular] | several | - | unknown gene | -
rxn12549_c0: 4-Hydroxybenzoate transport via proton symport | H+ [extracellular] + 4-Hydroxybenzoate [extracellular] <-> H+ [cytosol] + 4-Hydroxybenzoate [cytosol] | several | - | RP2_S7_assembly.RAST.CDS.2383 or RP2_S7_assembly.RAST.CDS.2383_mRNA or RP2_S7_assembly.RAST.CDS.2789 or RP2_S7_assembly.RAST.CDS.2789_mRNA | -
rxn29120_c0: Transport of 4 hydroxybenzoate | H+ [extracellular] + 4-Hydroxybenzoate [cytosol] -> H+ [cytosol] + 4-Hydroxybenzoate [extracellular] | several | - | (RP2_S7_assembly.RAST.CDS.3041 or RP2_S7_assembly.RAST.CDS.3041_mRNA) and (RP2_S7_assembly.RAST.CDS.3040 or RP2_S7_assembly.RAST.CDS.3040_mRNA) | -
rxn05300_c0: THRt2 | H+ [extracellular] + L-Threonine [extracellular] <-> H+ [cytosol] + L-Threonine [cytosol] | several | - | RP2_S7_assembly.RAST.CDS.1897 or RP2_S7_assembly.RAST.CDS.1897_mRNA | -
rxn09304_c0: L-threonine efflux transport via proton antiport (periplasm) | H+ [extracellular] + L-Threonine [cytosol] -> H+ [cytosol] + L-Threonine [extracellular] | several | - | RP2_S7_assembly.RAST.CDS.3576 or RP2_S7_assembly.RAST.CDS.3576_mRNA | -
rxn05221_c0: Na plus Proline L symporter | L-Proline [extracellular] + Na+ [extracellular] <-> L-Proline [cytosol] + Na+ [cytosol] | several | - | RP2_S7_assembly.RAST.CDS.3878 | -
rxn05638_c0: L-proline transport in via proton symport | H+ [extracellular] + L-Proline [extracellular] <-> H+ [cytosol] + L-Proline [cytosol] | several | - | (RP2_S7_assembly.RAST.CDS.4118 or RP2_S7_assembly.RAST.CDS.4118_mRNA or RP2_S7_assembly.RAST.CDS.4497 or RP2_S7_assembly.RAST.CDS.4497_mRNA or RP2_S7_assembly.RAST.CDS.5128 or RP2_S7_assembly.RAST.CDS.5128_mRNA) or (RP2_S7_assembly.RAST.CDS.2423 or RP2_S7_assembly.RAST.CDS.2423_mRNA) | -
rxn09193_c0: L-proline transport via diffusion (extracellular to periplasm) | L-Proline [cytosol] -> L-Proline [extracellular] | several | - | RP2_S7_assembly.RAST.CDS.4118 or RP2_S7_assembly.RAST.CDS.4118_mRNA or RP2_S7_assembly.RAST.CDS.4497 or RP2_S7_assembly.RAST.CDS.4497_mRNA or RP2_S7_assembly.RAST.CDS.5128 or RP2_S7_assembly.RAST.CDS.5128_mRNA | -
rxn05165_c0: nonpolar amino acid transporting ATPase | H2O [cytosol] + ATP [cytosol] + L-Proline [extracellular] -> ADP [cytosol] + Phosphate [cytosol] + H+ [cytosol] + L-Proline [cytosol] | several | 3.6.3.22 | RP2_S7_assembly.RAST.CDS.4387 and (RP2_S7_assembly.RAST.CDS.284 or RP2_S7_assembly.RAST.CDS.284_mRNA) and RP2_S7_assembly.RAST.CDS.4386 and RP2_S7_assembly.RAST.CDS.4385 | -
rxn08275_c0: copper transport out via proton antiport | Cu2+ [cytosol] + H+ [extracellular] -> Cu2+ [extracellular] + H+ [cytosol] | several | - | (RP2_S7_assembly.RAST.CDS.4671 or RP2_S7_assembly.RAST.CDS.4671_mRNA) and (RP2_S7_assembly.RAST.CDS.4672 or RP2_S7_assembly.RAST.CDS.4672_mRNA) and (RP2_S7_assembly.RAST.CDS.4673 or RP2_S7_assembly.RAST.CDS.4673_mRNA) and (RP2_S7_assembly.RAST.CDS.4674 or RP2_S7_assembly.RAST.CDS.4674_mRNA) | -
rxn10481_c0: Copper transport via ABC system | H2O [cytosol] + ATP [cytosol] + Cu2+ [extracellular] -> ADP [cytosol] + Phosphate [cytosol] + Cu2+ [cytosol] + H+ [cytosol] | several | - | RP2_S7_assembly.RAST.CDS.2302 or RP2_S7_assembly.RAST.CDS.2906 | -
rxn05528_c0: Copper transporting ATPase | H2O [cytosol] + ATP [cytosol] + Cu2+ [cytosol] -> ADP [cytosol] + Phosphate [cytosol] + Cu2+ [extracellular] + H+ [cytosol] | several | 3.6.3.-, 3.6.3.4, 3.A.3.-.- | RP2_S7_assembly.RAST.CDS.2302 or RP2_S7_assembly.RAST.CDS.2906 | -
rxn05161_c0: nonpolar amino acid transporting ATPase | H2O [cytosol] + ATP [cytosol] + L-Leucine [extracellular] -> ADP [cytosol] + Phosphate [cytosol] + H+ [cytosol] + L-Leucine [cytosol] | several | 3.6.3.22 | (RP2_S7_assembly.RAST.CDS.2924 or RP2_S7_assembly.RAST.CDS.2924_mRNA) and (RP2_S7_assembly.RAST.CDS.2918 or RP2_S7_assembly.RAST.CDS.2918_mRNA) and (RP2_S7_assembly.RAST.CDS.2920 or RP2_S7_assembly.RAST.CDS.2920_mRNA) and (RP2_S7_assembly.RAST.CDS.2921 or RP2_S7_assembly.RAST.CDS.2921_mRNA) and (RP2_S7_assembly.RAST.CDS.2922 or RP2_S7_assembly.RAST.CDS.2922_mRNA) and (RP2_S7_assembly.RAST.CDS.2224 or RP2_S7_assembly.RAST.CDS.2224_mRNA) and (RP2_S7_assembly.RAST.CDS.2923 or RP2_S7_assembly.RAST.CDS.2923_mRNA) and (RP2_S7_assembly.RAST.CDS.2225 or RP2_S7_assembly.RAST.CDS.2225_mRNA) | -
rxn13339_c0: L-leucine transport in via proton antiport (vacuolar) | H+ [extracellular] + L-Leucine [cytosol] <-> H+ [cytosol] + L-Leucine [extracellular] | several | - | RP2_S7_assembly.RAST.CDS.5097 or RP2_S7_assembly.RAST.CDS.5097_mRNA | -
rxn05555_c0: iron (II) transport via ABC system | H2O [cytosol] + ATP [cytosol] + Fe2+ [extracellular] -> ADP [cytosol] + Phosphate [cytosol] + H+ [cytosol] + Fe2+ [cytosol] | several | - | (RP2_S7_assembly.RAST.CDS.1155 or RP2_S7_assembly.RAST.CDS.1155_mRNA) and (RP2_S7_assembly.RAST.CDS.1157 or RP2_S7_assembly.RAST.CDS.1157_mRNA) and (RP2_S7_assembly.RAST.CDS.1156 or RP2_S7_assembly.RAST.CDS.1156_mRNA) and (RP2_S7_assembly.RAST.CDS.1154 or RP2_S7_assembly.RAST.CDS.1154_mRNA) | -
rxn08475_c0: iron (II) transport via diffusion (extracellular to periplasm) | Fe2+ [cytosol] <-> Fe2+ [extracellular] | several | - | (RP2_S7_assembly.RAST.CDS.2958 or RP2_S7_assembly.RAST.CDS.2958_mRNA) or (RP2_S7_assembly.RAST.CDS.3881 or RP2_S7_assembly.RAST.CDS.3881_mRNA) | -
rxn05219_c0: nonpolar amino acid transporting ATPase | H2O [cytosol] + ATP [cytosol] + L-Methionine [extracellular] -> ADP [cytosol] + Phosphate [cytosol] + L-Methionine [cytosol] + H+ [cytosol] | several | 3.6.3.22 | (RP2_S7_assembly.RAST.CDS.274 or RP2_S7_assembly.RAST.CDS.274_mRNA) and (RP2_S7_assembly.RAST.CDS.1107 or RP2_S7_assembly.RAST.CDS.3905 or RP2_S7_assembly.RAST.CDS.4263 or RP2_S7_assembly.RAST.CDS.787) and (RP2_S7_assembly.RAST.CDS.1105 or RP2_S7_assembly.RAST.CDS.1105_mRNA or RP2_S7_assembly.RAST.CDS.3906 or RP2_S7_assembly.RAST.CDS.3906_mRNA or RP2_S7_assembly.RAST.CDS.4264 or RP2_S7_assembly.RAST.CDS.4264_mRNA or RP2_S7_assembly.RAST.CDS.788 or RP2_S7_assembly.RAST.CDS.788_mRNA) and (RP2_S7_assembly.RAST.CDS.1009 or RP2_S7_assembly.RAST.CDS.1009_mRNA or RP2_S7_assembly.RAST.CDS.1106 or RP2_S7_assembly.RAST.CDS.1106_mRNA or RP2_S7_assembly.RAST.CDS.1231 or RP2_S7_assembly.RAST.CDS.1231_mRNA or RP2_S7_assembly.RAST.CDS.3907 or RP2_S7_assembly.RAST.CDS.3907_mRNA or RP2_S7_assembly.RAST.CDS.4265 or RP2_S7_assembly.RAST.CDS.4265_mRNA or RP2_S7_assembly.RAST.CDS.786 or RP2_S7_assembly.RAST.CDS.786_mRNA) | -
rxn05615_c0: L-methionine transport out via proton antiport | L-Methionine [cytosol] + H+ [extracellular] <-> L-Methionine [extracellular] + H+ [cytosol] | several | - | RP2_S7_assembly.RAST.CDS.5097 or RP2_S7_assembly.RAST.CDS.5097_mRNA | -
rxn05175_c0: spermidine transport via ABC system | H2O [cytosol] + ATP [cytosol] + Spermidine [extracellular] -> ADP [cytosol] + Phosphate [cytosol] + H+ [cytosol] + Spermidine [cytosol] | several | 3.6.3.31 | (RP2_S7_assembly.RAST.CDS.71 or RP2_S7_assembly.RAST.CDS.71_mRNA) and (RP2_S7_assembly.RAST.CDS.3628 or RP2_S7_assembly.RAST.CDS.3628_mRNA) and (RP2_S7_assembly.RAST.CDS.3629 or RP2_S7_assembly.RAST.CDS.3629_mRNA) and (RP2_S7_assembly.RAST.CDS.70 or RP2_S7_assembly.RAST.CDS.70_mRNA) and (RP2_S7_assembly.RAST.CDS.68 or RP2_S7_assembly.RAST.CDS.68_mRNA) and (RP2_S7_assembly.RAST.CDS.69 or RP2_S7_assembly.RAST.CDS.69_mRNA) and (RP2_S7_assembly.RAST.CDS.3630 or RP2_S7_assembly.RAST.CDS.3630_mRNA) | -
rxn05652_c0: spermidine transport in via proton antiport | H+ [extracellular] + Spermidine [cytosol] -> H+ [cytosol] + Spermidine [extracellular] | several | - | (RP2_S7_assembly.RAST.CDS.934 or RP2_S7_assembly.RAST.CDS.934_mRNA) or (RP2_S7_assembly.RAST.CDS.935 or RP2_S7_assembly.RAST.CDS.935_mRNA) | -
rxn05151_c0: ATP phosphohydrolase polar amino acid importing | H2O [cytosol] + ATP [cytosol] + L-Lysine [extracellular] -> ADP [cytosol] + Phosphate [cytosol] + L-Lysine [cytosol] + H+ [cytosol] | several | 3.6.3.21 | (RP2_S7_assembly.RAST.CDS.1345 or RP2_S7_assembly.RAST.CDS.1345_mRNA) or ((RP2_S7_assembly.RAST.CDS.1346 or RP2_S7_assembly.RAST.CDS.1346_mRNA or RP2_S7_assembly.RAST.CDS.1544 or RP2_S7_assembly.RAST.CDS.1544_mRNA or RP2_S7_assembly.RAST.CDS.315 or RP2_S7_assembly.RAST.CDS.315_mRNA) and (RP2_S7_assembly.RAST.CDS.1349 or RP2_S7_assembly.RAST.CDS.1349_mRNA or RP2_S7_assembly.RAST.CDS.318 or RP2_S7_assembly.RAST.CDS.318_mRNA) and (RP2_S7_assembly.RAST.CDS.1348 or RP2_S7_assembly.RAST.CDS.1348_mRNA or RP2_S7_assembly.RAST.CDS.1546 or RP2_S7_assembly.RAST.CDS.1546_mRNA or RP2_S7_assembly.RAST.CDS.317 or RP2_S7_assembly.RAST.CDS.317_mRNA) and (RP2_S7_assembly.RAST.CDS.1347 or RP2_S7_assembly.RAST.CDS.1347_mRNA or RP2_S7_assembly.RAST.CDS.1545 or RP2_S7_assembly.RAST.CDS.1545_mRNA or RP2_S7_assembly.RAST.CDS.316 or RP2_S7_assembly.RAST.CDS.316_mRNA)) | -
rxn05305_c0: L lysine transport out via proton antiport reversible | L-Lysine [cytosol] + H+ [extracellular] -> L-Lysine [extracellular] + H+ [cytosol] | several | - | (RP2_S7_assembly.RAST.CDS.3422 or RP2_S7_assembly.RAST.CDS.3422_mRNA or RP2_S7_assembly.RAST.CDS.792 or RP2_S7_assembly.RAST.CDS.792_mRNA or RP2_S7_assembly.RAST.CDS.839 or RP2_S7_assembly.RAST.CDS.839_mRNA) or (RP2_S7_assembly.RAST.CDS.3657 or RP2_S7_assembly.RAST.CDS.3657_mRNA) | -
rxn08187_c0: Lysine/Cadaverine antiporter (periplasm) | L-Lysine [extracellular] + H+ [extracellular] + Cadaverine [cytosol] <-> L-Lysine [cytosol] + H+ [cytosol] + Cadaverine [extracellular] | several | - | RP2_S7_assembly.RAST.CDS.2246 or RP2_S7_assembly.RAST.CDS.2246_mRNA | -
rxn08854_c0: L-lysine transport in via proton symport (periplasm) | L-Lysine [extracellular] + H+ [extracellular] <-> L-Lysine [cytosol] + H+ [cytosol] | several | - | RP2_S7_assembly.RAST.CDS.1463 or RP2_S7_assembly.RAST.CDS.1463_mRNA | -
rxn05559_c0: formate transport in via proton symport | Formate [extracellular] + H+ [extracellular] <-> Formate [cytosol] + H+ [cytosol] | several | - | RP2_S7_assembly.RAST.CDS.3685 or RP2_S7_assembly.RAST.CDS.3685_mRNA | -
rxn27362_c0: TRANS-RXN-213.ce | Formate [cytosol] + Oxalate [extracellular] <-> Formate [extracellular] + Oxalate [cytosol] | several | - | RP2_S7_assembly.RAST.CDS.1074 or RP2_S7_assembly.RAST.CDS.1074_mRNA | -
rxn05176_c0: thiosulfate transport via ABC system | H2O [cytosol] + ATP [cytosol] + H2S2O3 [extracellular] -> ADP [cytosol] + Phosphate [cytosol] + H+ [cytosol] + H2S2O3 [cytosol] | several | 3.6.3.25, 7.3.2.d | (RP2_S7_assembly.RAST.CDS.4694 or RP2_S7_assembly.RAST.CDS.4694_mRNA) and (RP2_S7_assembly.RAST.CDS.4697 or RP2_S7_assembly.RAST.CDS.4697_mRNA) | -
rxn09330_c0: thiosulfate transport via diffusion (extracellular to periplasm) | H2S2O3 [cytosol] <-> H2S2O3 [extracellular] | several | - | unknown gene | -
rxn05179_c0: nonpolar amino acid transporting ATPase | H2O [cytosol] + ATP [cytosol] + L-Isoleucine [extracellular] -> ADP [cytosol] + Phosphate [cytosol] + H+ [cytosol] + L-Isoleucine [cytosol] | several | 3.6.3.22 | (RP2_S7_assembly.RAST.CDS.2924 or RP2_S7_assembly.RAST.CDS.2924_mRNA) and (RP2_S7_assembly.RAST.CDS.2918 or RP2_S7_assembly.RAST.CDS.2918_mRNA) and (RP2_S7_assembly.RAST.CDS.2921 or RP2_S7_assembly.RAST.CDS.2921_mRNA) and (RP2_S7_assembly.RAST.CDS.2922 or RP2_S7_assembly.RAST.CDS.2922_mRNA) and (RP2_S7_assembly.RAST.CDS.2923 or RP2_S7_assembly.RAST.CDS.2923_mRNA) | -
rxn13321_c0: L-isoleucine transport in via proton antiport (vacuolar) | H+ [extracellular] + L-Isoleucine [cytosol] <-> H+ [cytosol] + L-Isoleucine [extracellular] | several | - | RP2_S7_assembly.RAST.CDS.5097 or RP2_S7_assembly.RAST.CDS.5097_mRNA | -
rxn05168_c0: nonpolar amino acid transporting ATPase | H2O [cytosol] + ATP [cytosol] + L-Valine [extracellular] -> ADP [cytosol] + Phosphate [cytosol] + H+ [cytosol] + L-Valine [cytosol] | several | 3.6.3.22 | (RP2_S7_assembly.RAST.CDS.2924 or RP2_S7_assembly.RAST.CDS.2924_mRNA) and (RP2_S7_assembly.RAST.CDS.2918 or RP2_S7_assembly.RAST.CDS.2918_mRNA) and (RP2_S7_assembly.RAST.CDS.2921 or RP2_S7_assembly.RAST.CDS.2921_mRNA) and (RP2_S7_assembly.RAST.CDS.2922 or RP2_S7_assembly.RAST.CDS.2922_mRNA) and (RP2_S7_assembly.RAST.CDS.2923 or RP2_S7_assembly.RAST.CDS.2923_mRNA) | -
rxn44043_c0: L-valine:proton antiport | H+ [extracellular] + L-Valine [cytosol] <-> H+ [cytosol] + L-Valine [extracellular] | several | - | RP2_S7_assembly.RAST.CDS.5097 or RP2_S7_assembly.RAST.CDS.5097_mRNA | -
rxn14422_c0: cytochrome-bd oxidase (2 protons translocated) | 0.5 O2 [cytosol] + 4 H+ [cytosol] + cytochrome-bo-red [cytosol] -> H2O [cytosol] + 2 H+ [extracellular] + cytochrome-bo-ox [cytosol] | several | - | (RP2_S7_assembly.RAST.CDS.2374 or RP2_S7_assembly.RAST.CDS.2374_mRNA) and (RP2_S7_assembly.RAST.CDS.2373 or RP2_S7_assembly.RAST.CDS.2373_mRNA) and (RP2_S7_assembly.RAST.CDS.2372 or RP2_S7_assembly.RAST.CDS.2372_mRNA) and (RP2_S7_assembly.RAST.CDS.2375 or RP2_S7_assembly.RAST.CDS.2375_mRNA) | -
rxn14421_c0: cytochrome-bo reductase (ubiquinol: 2 protons) | Ubiquinol-8 [cytosol] + cytochrome-bo-ox [cytosol] -> 2 H+ [extracellular] + Ubiquinone-8 [cytosol] + cytochrome-bo-red [cytosol] | several | - | (RP2_S7_assembly.RAST.CDS.2374 or RP2_S7_assembly.RAST.CDS.2374_mRNA) and (RP2_S7_assembly.RAST.CDS.2373 or RP2_S7_assembly.RAST.CDS.2373_mRNA) and (RP2_S7_assembly.RAST.CDS.2372 or RP2_S7_assembly.RAST.CDS.2372_mRNA) and (RP2_S7_assembly.RAST.CDS.2375 or RP2_S7_assembly.RAST.CDS.2375_mRNA) | -
rxn14419_c0: cytochrome-bd oxidase (2 protons translocated) | 0.5 O2 [cytosol] + 4 H+ [cytosol] + cytochrome-bd-red [cytosol] -> H2O [cytosol] + 2 H+ [extracellular] + cytochrome-bd-ox [cytosol] | several | - | (RP2_S7_assembly.RAST.CDS.1991 or RP2_S7_assembly.RAST.CDS.1991_mRNA or RP2_S7_assembly.RAST.CDS.553 or RP2_S7_assembly.RAST.CDS.553_mRNA) and (RP2_S7_assembly.RAST.CDS.1992 or RP2_S7_assembly.RAST.CDS.1992_mRNA or RP2_S7_assembly.RAST.CDS.554 or RP2_S7_assembly.RAST.CDS.554_mRNA) | -
rxn14418_c0: cytochrome-bd reductase (ubiquinol: 2 protons) | Ubiquinol-8 [cytosol] + cytochrome-bd-ox [cytosol] -> 2 H+ [extracellular] + Ubiquinone-8 [cytosol] + cytochrome-bd-red [cytosol] | several | - | (RP2_S7_assembly.RAST.CDS.1991 or RP2_S7_assembly.RAST.CDS.1991_mRNA or RP2_S7_assembly.RAST.CDS.553 or RP2_S7_assembly.RAST.CDS.553_mRNA) and (RP2_S7_assembly.RAST.CDS.1992 or RP2_S7_assembly.RAST.CDS.1992_mRNA or RP2_S7_assembly.RAST.CDS.554 or RP2_S7_assembly.RAST.CDS.554_mRNA) | -
rxn14420_c0: cytochrome-bd reductase (menaquinol: 2 protons) | Menaquinol 8 [cytosol] + cytochrome-bd-ox [cytosol] -> 2 H+ [extracellular] + Menaquinone 8 [cytosol] + cytochrome-bd-red [cytosol] | several | - | (RP2_S7_assembly.RAST.CDS.1991 or RP2_S7_assembly.RAST.CDS.1991_mRNA or RP2_S7_assembly.RAST.CDS.553 or RP2_S7_assembly.RAST.CDS.553_mRNA) and (RP2_S7_assembly.RAST.CDS.1992 or RP2_S7_assembly.RAST.CDS.1992_mRNA or RP2_S7_assembly.RAST.CDS.554 or RP2_S7_assembly.RAST.CDS.554_mRNA) | -